Cardiolipin Biosynthesis CL(16:0/18:1(11Z)/18:1(9Z)/18:2(9Z,12Z)) (SMP0068627, PW069640)

Organism: Mus musculus
Category: Metabolic

Reactions and transport:
1. NADH + Dihydroxyacetone phosphate + Hydrogen Ion => NAD + Glycerol 3-phosphate; catalysed by Glycerol-3-phosphate dehydrogenase [NAD(+)], cytoplasmic (Gpd1)
2. Palmityl-CoA + Glycerol 3-phosphate => Coenzyme A + LPA(16:0/0:0); catalysed by Glycerol-3-phosphate acyltransferase 1, mitochondrial (Gpam)
3. LPA(16:0/0:0) + cis-Vaccenoyl-CoA => Coenzyme A + PA(16:0/18:1(11Z)); catalysed by 1-acyl-sn-glycerol-3-phosphate acyltransferase epsilon (Agpat5)
4. Transport: PA(16:0/18:1(11Z)) [Mitochondrial Outer Membrane] => PA(16:0/18:1(11Z)) [Mitochondrial Inner Membrane]
5. Cytidine triphosphate + PA(16:0/18:1(11Z)) => CDP-DG(16:0/18:1(11Z)) + Pyrophosphate; catalysed by Phosphatidate cytidylyltransferase 2 (Cds2); EC 2.7.7.41
6. CDP-DG(16:0/18:1(11Z)) + Glycerol 3-phosphate => Cytidine monophosphate + PGP(16:0/18:1(11Z)); catalysed by CDP-diacylglycerol--glycerol-3-phosphate 3-phosphatidyltransferase, mitochondrial (Pgs1); EC 2.7.8.5
7. Water + PGP(16:0/18:1(11Z)) => PG(16:0/18:1(11Z)) + Phosphate; catalysed by Phosphatidylglycerophosphatase and protein-tyrosine phosphatase 1 (Ptpmt1)
8. CDP-DG(18:1(9Z)/18:2(9Z,12Z)) + PG(16:0/18:1(11Z)) => Cytidine monophosphate + CL(16:0/18:1(11Z)/18:1(9Z)/18:2(9Z,12Z)); catalysed by Cardiolipin synthase (CMP-forming) (Crls1)

Linked pathways:
Glycolysis via Dihydroxyacetone phosphate

Proteins:
Glycerol-3-phosphate acyltransferase 1, mitochondrial (Gpam, Q61586); Phosphatidylglycerophosphatase and protein-tyrosine phosphatase 1 (Ptpmt1, Q66GT5); CDP-diacylglycerol--glycerol-3-phosphate 3-phosphatidyltransferase, mitochondrial (Pgs1, Q8BHF7); Phosphatidate cytidylyltransferase 2 (Cds2, Q99L43); 1-acyl-sn-glycerol-3-phosphate acyltransferase epsilon (Agpat5, Q9D1E8); Cardiolipin synthase (CMP-forming) (Crls1, Q80ZM8); Glycerol-3-phosphate dehydrogenase [NAD(+)], cytoplasmic (Gpd1, P13707)

Metabolites:
CDP-DG(16:0/18:1(11Z)); CDP-DG(18:1(9Z)/18:2(9Z,12Z)); CL(16:0/18:1(11Z)/18:1(9Z)/18:2(9Z,12Z)); Coenzyme A; Cytidine monophosphate; Cytidine triphosphate; Dihydroxyacetone phosphate; Glycerol 3-phosphate; Hydrogen Ion; LPA(16:0/0:0); NAD; NADH; PA(16:0/18:1(11Z)); PG(16:0/18:1(11Z)); PGP(16:0/18:1(11Z)); Palmityl-CoA; Phosphate; Pyrophosphate; Water; cis-Vaccenoyl-CoA

Summary:
Cardiolipin (CL) is an important component of the inner mitochondrial membrane where it constitutes about 20% of the total lipid composition. It is essential for the optimal function of numerous enzymes that are involved in mitochondrial energy metabolism (Wikipedia). Cardiolipin biosynthesis occurs mainly in the mitochondria, but there also exists an alternative synthesis route for CDP-diacylglycerol that takes place in the endoplasmic reticulum. This second route may supplement this pathway. All membrane-localized enzymes are coloured dark green in the image. First, dihydroxyacetone phosphate (or glycerone phosphate) from glycolysis is used by the cytosolic enzyme glycerol-3-phosphate dehydrogenase [NAD(+)] to synthesize sn-glycerol 3-phosphate. Second, the mitochondrial outer membrane enzyme glycerol-3-phosphate acyltransferase esterifies an acyl-group to the sn-1 position of sn-glycerol 3-phosphate to form 1-acyl-sn-glycerol 3-phosphate (lysophosphatidic acid or LPA). Third, the enzyme 1-acyl-sn-glycerol-3-phosphate acyltransferase converts LPA into phosphatidic acid (PA or 1,2-diacyl-sn-glycerol 3-phosphate) by esterifying an acyl-group to the sn-2 position of the glycerol backbone. PA is then transferred to the inner mitochondrial membrane to continue cardiolipin synthesis. Fourth, magnesium-dependent phosphatidate cytidylyltransferase catalyzes the conversion of PA into CDP-diacylglycerol. Fifth, CDP-diacylglycerol--glycerol-3-phosphate 3-phosphatidyltransferase synthesizes phosphatidylglycerophosphate (PGP). Sixth, phosphatidylglycerophosphatase and protein-tyrosine phosphatase dephosphorylates PGP to form phosphatidylglycerol (PG). Last, cardiolipin synthase catalyzes the synthesis of cardiolipin by transferring a phosphatidyl group from a second CDP-diacylglycerol to PG. It requires a divalent metal cation cofactor.